lane121s003976_shovill (franciscozorrilla/soil_auxo): Transport
Organism: an organism or community that the file does not name
123 reactions and 139 genes.
The model file names no subsystems; reactions are grouped by the subsystem or pathway that their identifiers have in BiGG, VMH, KEGG or MetaCyc, so a group may be only a fragment of its pathway.

- 2 Hydroxymethyl phenol [extracellular space] + H+ [extracellular space] <=> 2 Hydroxymethyl phenol [cytosol] + H+ [cytosol]. 2  hydroxymethyl phenol transport inout via proton symport, no gene assigned. MetaNetX MNXR94804.
- 2-Phosphoglycolate [extracellular space] + H+ [extracellular space] <=> 2-Phosphoglycolate [cytosol] + H+ [cytosol]. 2 Phosphoglycolate transport inout via proton symport, no gene assigned. MetaNetX MNXR94822.
- 3 AMP [extracellular space] + H+ [extracellular space] => 3 AMP [cytosol] + H+ [cytosol]. 3  AMP transport inout via proton symport, no gene assigned. MetaNetX MNXR94856.
- 3 CMP [extracellular space] + H+ [extracellular space] => 3 CMP [cytosol] + H+ [cytosol]. 3  CMP transport in via proton symport, no gene assigned. MetaNetX MNXR94860.
- 3 UMP [extracellular space] + H+ [extracellular space] => 3 UMP [cytosol] + H+ [cytosol]. 3  UMP transport in via proton symport, no gene assigned. MetaNetX MNXR94982.
- 4-Hydroxy-benzyl alcohol [extracellular space] <=> 4-Hydroxy-benzyl alcohol [cytosol]. MNXR68734, no gene assigned.
- N-Acetyl-D-glucosamine [extracellular space] + Phosphoenolpyruvate [cytosol] => N-Acetyl-D-glucosamine 6-phosphate [cytosol] + Pyruvate [cytosol]. N-Acetyl-D-glucosamine transport via PEP:Pyr PTS, encoded by contig00073_3 and contig00073_4. MetaNetX MNXR95253.
- Arbutin [extracellular space] + Phosphoenolpyruvate [cytosol] => Arbutin 6-phosphate [cytosol] + Pyruvate [cytosol]. Arbutin transport via PEPPyr PTS, encoded by contig00015_64 and contig00073_3 and contig00073_4. Rhea 34943, 34944; MetaNetX MNXR95932.
- L-Arabinose [extracellular space] + ATP [cytosol] + H2O [cytosol] => ADP [cytosol] + L-Arabinose [cytosol] + H+ [cytosol] + Phosphate [cytosol]. L-arabinose transport via ABC system (EC 3.6.3.17), encoded by contig00001_148 and contig00001_149 and contig00009_33. MetaNetX MNXR95935.
- L-Arabinose [extracellular space] + H+ [extracellular space] => L-Arabinose [cytosol] + H+ [cytosol]. L-arabinose transport via proton symport, encoded by contig00001_112 or contig00001_384. MetaNetX MNXR95936.
- Arsenite [cytosol] <=> Arsenite [extracellular space]. Arsenite transport via diffusion (extracellular to cytoplasm), no gene assigned.
- Beta-Alanine [extracellular space] + H+ [extracellular space] => Beta-Alanine [cytosol] + H+ [cytosol]. Beta Alanine transport in via proton symport, encoded by contig00026_14. Rhea 29459, 29460; MetaNetX MNXR96212.
- ATP [cytosol] + Calcium [cytosol] + H2O [cytosol] => ADP [cytosol] + Calcium [extracellular space] + H+ [cytosol] + Phosphate [cytosol]. Calcium efflux  via ABC system (EC 3.6.3.8), encoded by contig00030_9. Rhea 18105, 18106; MetaNetX MNXR96435.
- Calcium [cytosol] + H+ [extracellular space] => Calcium [extracellular space] + H+ [cytosol]. Calcium transport inout via proton antiporter, encoded by contig00027_5. MetaNetX MNXR96437.
- ATP [cytosol] + Cadmium [cytosol] + H2O [cytosol] => ADP [cytosol] + Cadmium [extracellular space] + H+ [cytosol] + Phosphate [cytosol]. Cadmium transport out via ABC system (EC 3.6.3.3, 3.6.3.46), encoded by contig00018_73 or contig00036_5. Rhea 12132, 12133; MetaNetX MNXR96495.
- Cadmium [cytosol] + H+ [extracellular space] + Potassium [extracellular space] => Cadmium [extracellular space] + H+ [cytosol] + Potassium [cytosol]. Cadminum transport out via antiport, encoded by contig00049_3. MetaNetX MNXR96498.
- ATP [cytosol] + Choline sulfate [extracellular space] + H2O [cytosol] => ADP [cytosol] + Choline sulfate [cytosol] + H+ [cytosol] + Phosphate [cytosol]. Choline sulfate transport in via ABC system, encoded by contig00017_82. MetaNetX MNXR96706.
- Co2+ [cytosol] <=> Co2+ [extracellular space]. Cobalt (Co+2) transport via diffusion (extracellular to cytoplasm), encoded by contig00004_53. Rhea 28578, 28579; MetaNetX MNXR96821.
- ATP [cytosol] + L-Carnitine [extracellular space] + H2O [cytosol] => ADP [cytosol] + L-Carnitine [cytosol] + H+ [cytosol] + Phosphate [cytosol]. L-carnitine transport via ABC system, encoded by contig00017_82. Rhea 38719, 38720; MetaNetX MNXR96905.
- Chromate [cytosol] + H+ [extracellular space] => Chromate [extracellular space] + H+ [cytosol]. Chromate transport out via proton antiport, no gene assigned. MetaNetX MNXR96913.
- Cytidine [extracellular space] + H+ [extracellular space] => Cytidine [cytosol] + H+ [cytosol]. Cytidine transport in via proton symport, encoded by contig00032_54. Rhea 29983, 29984; MetaNetX MNXR97044.
- Chloride [extracellular space] <=> Chloride [cytosol]. Major Facilitator(MFS) TCDB:2.A.1.14.6, no gene assigned. Rhea 29823, 29824; MetaNetX MNXR96797.
- ATP [cytosol] + Copper [cytosol] + H2O [cytosol] => ADP [cytosol] + Copper [extracellular space] + H+ [cytosol] + Phosphate [cytosol]. Copper export via ATPase (EC 3.6.3.4), encoded by contig00017_46 or contig00017_53. Rhea 10376, 10377; MetaNetX MNXR96950.
- D-Alanine [extracellular space] + H+ [extracellular space] => D-Alanine [cytosol] + H+ [cytosol]. D-alanine transport via proton symport, encoded by contig00002_226 or contig00007_82 or contig00026_14 or contig00056_15. Rhea 28903, 28904; MetaNetX MNXR97135.
- Dodecanoate (n-C12:0) [periplasm] + H+ [periplasm] => Dodecanoate (n-C12:0) [cytosol] + H+ [cytosol]. Dodecanoate transport via proton symport, no gene assigned. MetaNetX MNXR97210.
- Dextrin [extracellular space] + H+ [extracellular space] => Dextrin [cytosol] + H+ [cytosol]. Dextrin transport in via proton symport, no gene assigned. MetaNetX MNXR97260.
- Diacetyl [cytosol] <=> Diacetyl [extracellular space]. Diacetyl diffusion, no gene assigned.
- Ala L asp L [extracellular space] + ATP [cytosol] + H2O [cytosol] => ADP [cytosol] + Ala L asp L [cytosol] + H+ [cytosol] + Phosphate [cytosol]. Dipeptide transport via ABC system  ala asp, encoded by contig00008_52 and contig00008_53 and contig00008_54 and contig00019_72. Rhea 37263, 37264; MetaNetX MNXR97467.
- ATP [cytosol] + Gly glu L [extracellular space] + H2O [cytosol] => ADP [cytosol] + Gly glu L [cytosol] + H+ [cytosol] + Phosphate [cytosol]. Dipeptide transport via ABC system  gly glu, encoded by contig00008_52 and contig00008_53 and contig00008_54 and contig00019_72. MetaNetX MNXR97468.
- ATP [cytosol] + H2O [cytosol] + Met L ala L C8H16N2O3S [extracellular space] => ADP [cytosol] + H+ [cytosol] + Met L ala L C8H16N2O3S [cytosol] + Phosphate [cytosol]. Dipeptide transport via ABC system  met ala, encoded by contig00008_52 and contig00008_53 and contig00008_54 and contig00019_72. MetaNetX MNXR97470.
- ATP [cytosol] + Gly asp L [extracellular space] + H2O [cytosol] => ADP [cytosol] + Gly asp L [cytosol] + H+ [cytosol] + Phosphate [cytosol]. Dipeptide transport via ABC system  gly asp, encoded by contig00008_52 and contig00008_53 and contig00008_54 and contig00019_72. MetaNetX MNXR142734.
- ATP [cytosol] + Gly pro L C7H12N2O3 [extracellular space] + H2O [cytosol] => ADP [cytosol] + Gly pro L C7H12N2O3 [cytosol] + H+ [cytosol] + Phosphate [cytosol]. Dipeptide transport via ABC system  gly pro L, encoded by contig00008_52 and contig00008_53 and contig00008_54 and contig00019_72. MetaNetX MNXR97472.
- ATP [cytosol] + Cys Gly [extracellular space] + H2O [cytosol] => ADP [cytosol] + Cys Gly [cytosol] + H+ [cytosol] + Phosphate [cytosol]. Dipeptide transport via ABC system  cgly, encoded by contig00008_52 and contig00008_53 and contig00008_54 and contig00019_72. MetaNetX MNXR96656.
- Ala L glu L [extracellular space] + ATP [cytosol] + H2O [cytosol] => ADP [cytosol] + Ala L glu L [cytosol] + H+ [cytosol] + Phosphate [cytosol]. Dipeptide transport via ABC system  ala glu, encoded by contig00008_52 and contig00008_53 and contig00008_54 and contig00019_72. MetaNetX MNXR97474.
- ATP [cytosol] + Gly asn L [extracellular space] + H2O [cytosol] => ADP [cytosol] + Gly asn L [cytosol] + H+ [cytosol] + Phosphate [cytosol]. Dipeptide transport via ABC system  gly asn, encoded by contig00008_52 and contig00008_53 and contig00008_54 and contig00019_72. MetaNetX MNXR97479.
- 5'-deoxyribose [cytosol] => 5'-deoxyribose [extracellular space]. 5-Deoxy-D-ribose transport by diffusion, no gene assigned.
- H+ [extracellular space] + D-Serine [extracellular space] => H+ [cytosol] + D-Serine [cytosol]. D-serine transport via proton symport, encoded by contig00026_14 or contig00056_15. MetaNetX MNXR97798.
- ATP [cytosol] + Fe2+ [extracellular space] + H2O [cytosol] => ADP [cytosol] + Fe2+ [cytosol] + H+ [cytosol] + Phosphate [cytosol]. Iron (II) transport via ABC system, encoded by contig00003_80 or contig00008_92 or (contig00044_25 and contig00044_36). MetaNetX MNXR99504.
- ATP [cytosol] + Iron (Fe3+) [extracellular space] + H2O [cytosol] => ADP [cytosol] + Iron (Fe3+) [cytosol] + H+ [cytosol] + Phosphate [cytosol]. Iron (III) transport via ABC system (EC 3.6.3.30), encoded by contig00006_53 or contig00025_71 or contig00040_33 or contig00044_25 or (contig00025_71 and contig00044_25). Rhea 12332, 12333; MetaNetX MNXR99525.
- Iron (Fe3+) [extracellular space] <=> Iron (Fe3+) [cytosol]. Ferric iron uptake, plasma membrane, encoded by contig00002_45 and contig00002_46 and contig00002_47. Rhea 34971, 34972; MetaNetX MNXR99522.
- ATP [cytosol] + 2 Citrate [extracellular space] + Iron (Fe3+) [extracellular space] + H2O [cytosol] => ADP [cytosol] + 2 Citrate [cytosol] + Iron (Fe3+) [cytosol] + H+ [cytosol] + Phosphate [cytosol]. Iron  III  dicitrate transport via ABC system, encoded by contig00025_71 or (contig00040_33 and contig00044_25) or (contig00044_25 and contig00044_36). MetaNetX MNXR99538.
- Formate [extracellular space] + H+ [extracellular space] => Formate [cytosol] + H+ [cytosol]. Formate transport in via proton symport, encoded by contig00003_104. MetaNetX MNXR99621.
- D-Fructose [extracellular space] + Phosphoenolpyruvate [cytosol] => D-Fructose 1-phosphate [cytosol] + Pyruvate [cytosol]. D-fructose transport via PEP:Pyr PTS, encoded by contig00024_35 or (contig00024_35 and contig00073_3 and contig00073_4) or (contig00049_10 and contig00049_11 and contig00073_3 and contig00073_4). MetaNetX MNXR99661.
- Fumarate [extracellular space] + H+ [extracellular space] => Fumarate [cytosol] + H+ [cytosol]. Fumarate reversible transport via symport, encoded by contig00079_2. MetaNetX MNXR99713.
- ATP [cytosol] + D-Galactose [extracellular space] + H2O [cytosol] => ADP [cytosol] + D-Galactose [cytosol] + H+ [cytosol] + Phosphate [cytosol]. D-galactose transport via ABC system (EC 3.6.3.17), encoded by contig00016_19. MetaNetX MNXR100023.
- D-Galactose [extracellular space] + H+ [extracellular space] => D-Galactose [cytosol] + H+ [cytosol]. D galactose transport in via proton symport, encoded by contig00001_112. Rhea 29019, 29020; MetaNetX MNXR100026.
- D-Glucosamine [extracellular space] + Phosphoenolpyruvate [cytosol] => D-Glucosamine 6-phosphate [cytosol] + Pyruvate [cytosol]. D-glucosamine transport via PEP:Pyr PTS, encoded by contig00027_24 and contig00073_3 and contig00073_4. MetaNetX MNXR100034.
- D Gluconate [extracellular space] + H+ [extracellular space] => D Gluconate [cytosol] + H+ [cytosol]. D gluconate transport via proton symport, no gene assigned. Rhea 28831, 28832; MetaNetX MNXR100209.
- ATP [cytosol] + D-Glucose [extracellular space] + H2O [cytosol] => ADP [cytosol] + D-Glucose [cytosol] + H+ [cytosol] + Phosphate [cytosol]. D-glucose transport via ABC system (EC 3.6.3.17), encoded by contig00016_19. MetaNetX MNXR100236.
- D-Glucose [extracellular space] + Phosphoenolpyruvate [cytosol] => D-Glucose 6-phosphate [cytosol] + Pyruvate [cytosol]. D-glucose transport via PEP:Pyr PTS, encoded by contig00073_2 and contig00073_3 and contig00073_4. MetaNetX MNXR100237.
- ATP [cytosol] + L-Glutamine [extracellular space] + H2O [cytosol] => ADP [cytosol] + L-Glutamine [cytosol] + H+ [cytosol] + Phosphate [cytosol]. L-glutamine transport via ABC system (EC 3.6.3.21), encoded by (contig00053_13 and contig00053_14 and contig00053_15) or (contig00003_128 and contig00003_129 and contig00003_130 and contig00003_131) or (contig00017_24 and contig00017_25 and contig00017_26 and contig00017_27). Rhea 29895, 29896; MetaNetX MNXR100258.
- L-Glutamate [extracellular space] + H+ [extracellular space] => L-Glutamate [cytosol] + H+ [cytosol]. L glutamate transport via proton symport  reversible, encoded by contig00009_86. MetaNetX MNXR100300.
- L-Glutamate [extracellular space] + Sodium [extracellular space] => L-Glutamate [cytosol] + Sodium [cytosol]. Na+/glutamate symport, encoded by contig00009_86. Rhea 29031, 29032; MetaNetX MNXR100285.
- ATP [cytosol] + Glycine betaine [extracellular space] + H2O [cytosol] => ADP [cytosol] + Glycine betaine [cytosol] + H+ [cytosol] + Phosphate [cytosol]. Glycine betaine transport via ABC system, encoded by contig00017_82 or contig00032_66 or (contig00006_31 and contig00006_32). Rhea 32783, 32784; MetaNetX MNXR100314.
- ATP [cytosol] + Glycerol 3-phosphate [extracellular space] + H2O [cytosol] => ADP [cytosol] + Glycerol 3-phosphate [cytosol] + H+ [cytosol] + Phosphate [cytosol]. Sn-Glycerol 3-phosphate transport via ABC system (EC 3.6.3.20), encoded by contig00006_36 and contig00006_37 and contig00006_38. Rhea 21668, 21669; MetaNetX MNXR100320.
- Hydrogen sulfide [cytosol] <=> Hydrogen sulfide [extracellular space]. H2s transport (diffusion), spontaneous (no gene). MetaNetX MNXR100494.
- ATP [cytosol] + H2O [cytosol] + Bicarbonate [extracellular space] => ADP [cytosol] + H+ [cytosol] + Bicarbonate [cytosol] + Phosphate [cytosol]. Bicarbonate transport via ABC, encoded by contig00032_7. MetaNetX MNXR96227.
- Mercury charged 2 [extracellular space] <=> Mercury charged 2 [cytosol]. Mercury transport, encoded by contig00017_52. Rhea 32815, 32816; MetaNetX MNXR100625.
- H+ [extracellular space] + L-Histidine [extracellular space] => H+ [cytosol] + L-Histidine [cytosol]. L histidine reversible transport via proton symport, encoded by contig00026_14. Rhea 37047, 37048; MetaNetX MNXR100645.
- 4-Hydroxyphenylacetate [extracellular space] + H+ [extracellular space] => 4-Hydroxyphenylacetate [cytosol] + H+ [cytosol]. Ydroxyphenylacetate transport in via proton symporter, no gene assigned. MetaNetX MNXR95020.
- H+ [extracellular space] + Hydroquinone [extracellular space] <=> H+ [cytosol] + Hydroquinone [cytosol]. Hydroquinone transport inout via proton symport, no gene assigned. MetaNetX MNXR100703.
- Myo-Inositol [extracellular space] <=> Myo-Inositol [cytosol]. Myo-Inositol transport (transport mechanism unknown - evidence from biolog data), no gene assigned.
- ATP [cytosol] + H2O [cytosol] + Myo-Inositol [extracellular space] => ADP [cytosol] + H+ [cytosol] + Myo-Inositol [cytosol] + Phosphate [cytosol]. Inositol transport in via ABC transport, encoded by contig00003_196. MetaNetX MNXR100846.
- ATP [cytosol] + H2O [cytosol] + Potassium [extracellular space] => ADP [cytosol] + H+ [cytosol] + Potassium [cytosol] + Phosphate [cytosol]. Potassium ABC transporter (EC 3.6.3.10, 3.6.3.12), encoded by contig00015_10 and contig00015_11 and contig00015_12. Rhea 16777, 16778; MetaNetX MNXR100657.
- ATP [cytosol] + H2O [cytosol] + Lactose [extracellular space] => ADP [cytosol] + H+ [cytosol] + Lactose [cytosol] + Phosphate [cytosol]. Lactose transport via ABC system (import), encoded by contig00009_31 and contig00009_8 and contig00009_9. MetaNetX MNXR101024.
- L-Cysteate [extracellular space] + ATP [cytosol] + H2O [cytosol] => L-Cysteate [cytosol] + ADP [cytosol] + H+ [cytosol] + Phosphate [cytosol]. Cysteate transport via ABC system, encoded by contig00017_57 and contig00032_8. MetaNetX MNXR101033.
- H+ [extracellular space] + Lipoate [extracellular space] => H+ [cytosol] + Lipoate [cytosol]. Lipoate transport via proton symport, no gene assigned.
- H+ [extracellular space] + L-Lysine [cytosol] => H+ [cytosol] + L-Lysine [extracellular space]. L lysine transport out via proton antiport reversible, encoded by contig00003_95 or contig00095_1. MetaNetX MNXR101267.
- ATP [cytosol] + H2O [cytosol] + Maltotriose [extracellular space] => ADP [cytosol] + H+ [cytosol] + Maltotriose [cytosol] + Phosphate [cytosol]. Maltotriose transport via ABC system (EC 3.6.3), encoded by contig00016_19. MetaNetX MNXR101358.
- ATP [cytosol] + H2O [cytosol] + Maltose [extracellular space] => ADP [cytosol] + H+ [cytosol] + Maltose [cytosol] + Phosphate [cytosol]. Maltose transport via ABC system (EC 3.6.3.19), encoded by contig00016_19 or (contig00008_4 and contig00012_64) or (contig00016_20 and contig00061_3) or (contig00009_33 and contig00016_19 and contig00017_9). Rhea 22132, 22133; MetaNetX MNXR101362.
- Maltose [extracellular space] + Phosphoenolpyruvate [cytosol] => Maltose 6'-phosphate [cytosol] + Pyruvate [cytosol]. Maltose transport via PEP:Pyr PTS, encoded by contig00073_3 and contig00073_4. MetaNetX MNXR101363.
- D-Malate [extracellular space] <=> D-Malate [cytosol]. D-Malate transport (transport mechanism unknown - evidence from biolog data), no gene assigned.
- H+ [extracellular space] + L-Malate [extracellular space] => H+ [cytosol] + L-Malate [cytosol]. L malate reversible transport via proton symport, encoded by contig00079_2. MetaNetX MNXR101372.
- L-Malate [extracellular space] + Sodium [extracellular space] => L-Malate [cytosol] + Sodium [cytosol]. Namalate symporter, encoded by contig00029_16. MetaNetX MNXR101368.
- D-Mannose [extracellular space] + Phosphoenolpyruvate [cytosol] => D-Mannose 6-phosphate [cytosol] + Pyruvate [cytosol]. D-mannose transport via PEP:Pyr PTS, encoded by contig00073_3 and contig00073_4. MetaNetX MNXR101401.
- ATP [cytosol] + H2O [cytosol] + Melibiose [extracellular space] => ADP [cytosol] + H+ [cytosol] + Melibiose [cytosol] + Phosphate [cytosol]. Melibiose transport via ABC system (import), encoded by contig00016_19. MetaNetX MNXR138586.
- ATP [cytosol] + H2O [cytosol] + D-Methionine [extracellular space] => ADP [cytosol] + H+ [cytosol] + D-Methionine [cytosol] + Phosphate [cytosol]. D-methionine transport via ABC system, encoded by (contig00003_125 and contig00003_126 and contig00003_127) or (contig00007_13 and contig00007_14 and contig00007_15 and contig00037_1). Rhea 29767, 29768; MetaNetX MNXR101472.
- ATP [cytosol] + H2O [cytosol] + L methionine R oxide [extracellular space] => ADP [cytosol] + H+ [cytosol] + L methionine R oxide [cytosol] + Phosphate [cytosol]. L methionine R oxide transport via ABC system, encoded by (contig00003_125 and contig00003_126 and contig00003_127) or (contig00007_13 and contig00007_14 and contig00007_15 and contig00037_1). MetaNetX MNXR101487.
- ATP [cytosol] + H2O [cytosol] + L Methionine S oxide [extracellular space] => ADP [cytosol] + H+ [cytosol] + L Methionine S oxide [cytosol] + Phosphate [cytosol]. L methionine S oxide transport via ABC system, encoded by (contig00003_125 and contig00003_126 and contig00003_127) or (contig00007_13 and contig00007_14 and contig00007_15 and contig00037_1). MetaNetX MNXR101482.
- ATP [cytosol] + H2O [cytosol] + L-Methionine [extracellular space] => ADP [cytosol] + H+ [cytosol] + L-Methionine [cytosol] + Phosphate [cytosol]. L-methionine transport via ABC system, encoded by (contig00003_125 and contig00003_126 and contig00003_127) or (contig00007_13 and contig00007_14 and contig00007_15 and contig00037_1). Rhea 29779, 29780; MetaNetX MNXR101489.
- Magnesium [cytosol] <=> Magnesium [extracellular space]. Magnesium transport in/out via permease (no H+), encoded by contig00004_53 or contig00018_26 or contig00056_25. Rhea 29827, 29828; MetaNetX MNXR101507.
- D-Mannitol 1-phosphate [extracellular space] <=> D-Mannitol 1-phosphate [cytosol]. D-Mannitol 1-phosphate transport (transport mechanism unknown - evidence from biolog data), no gene assigned.
- D-Mannitol [extracellular space] + Phosphoenolpyruvate [cytosol] => D-Mannitol 1-phosphate [cytosol] + Pyruvate [cytosol]. Mannitol transport via PEP:Pyr PTS, encoded by contig00073_3 and contig00073_4. MetaNetX MNXR101677.
- ATP [cytosol] + H2O [cytosol] + Manganese [extracellular space] => ADP [cytosol] + H+ [cytosol] + Manganese [cytosol] + Phosphate [cytosol]. Manganese transport via ABC system (EC 3.6.3.35), encoded by contig00040_33 or (contig00015_18 and contig00015_19 and contig00015_20 and contig00015_21). Rhea 17365, 17366; MetaNetX MNXR101680.
- ATP [cytosol] + H2O [cytosol] + Molybdate [extracellular space] => ADP [cytosol] + H+ [cytosol] + Molybdate [cytosol] + Phosphate [cytosol]. Molybdate transport via ABC system (EC 3.6.3.29), encoded by contig00006_53 or contig00016_68 or (contig00016_68 and contig00026_51). Rhea 22020, 22021; MetaNetX MNXR101689.
- ATP [cytosol] + H2O [cytosol] + Methanesulfonate [extracellular space] => ADP [cytosol] + H+ [cytosol] + Methanesulfonate [cytosol] + Phosphate [cytosol]. Methanesulfonate transport via ABC system, encoded by contig00017_57 and contig00032_8. MetaNetX MNXR101741.
- 2 H+ [extracellular space] + Sodium [cytosol] => 2 H+ [cytosol] + Sodium [extracellular space]. Sodium proton antiporter (H:NA is 2), encoded by contig00007_127. Rhea 29251, 29252; MetaNetX MNXR101915.
- H+ [extracellular space] + Nitrate [extracellular space] => H+ [cytosol] + Nitrate [cytosol]. Nitrate transport in via proton symport, encoded by contig00027_45. MetaNetX MNXR101993.
- Pimelate [extracellular space] => Pimelate [cytosol]. PIMEtr, no gene assigned. MetaNetX MNXR102846.
- ATP [cytosol] + H2O [cytosol] + Phosphate [extracellular space] => ADP [cytosol] + H+ [cytosol] + 2 Phosphate [cytosol]. Phosphate transport via ABC system (EC 3.6.3.27), encoded by contig00004_194 or contig00024_70 or (contig00024_70 and contig00059_10) or (contig00004_191 and contig00004_192 and contig00004_193 and contig00004_194 and contig00024_70). Rhea 24440, 24441; MetaNetX MNXR102870.
- 3 Sodium [extracellular space] + Phosphate [extracellular space] => 3 Sodium [cytosol] + Phosphate [cytosol]. Phosphate transport in/out via three Na+ symporter, encoded by contig00029_6. MetaNetX MNXR102874.
- ATP [cytosol] + H2O [cytosol] + L-Proline [extracellular space] => ADP [cytosol] + H+ [cytosol] + Phosphate [cytosol] + L-Proline [cytosol]. L-proline transport via ABC system, encoded by contig00025_71 or contig00032_66. Rhea 29815, 29816; MetaNetX MNXR103210.
- ATP [cytosol] + H2O [cytosol] + Putrescine [extracellular space] => ADP [cytosol] + H+ [cytosol] + Phosphate [cytosol] + Putrescine [cytosol]. Putrescine transport via ABC system (EC 3.6.3.31), encoded by contig00003_196 or (contig00003_196 and contig00003_198). Rhea 29995, 29996; MetaNetX MNXR103338.
- Agmatine [periplasm] + Putrescine [cytosol] <=> Agmatine [cytosol] + Putrescine [periplasm]. Agmatine/putrescine antiporter (periplasm), encoded by contig00026_14. MetaNetX MNXR95553.
- ATP [cytosol] + H2O [cytosol] + L-Rhamnose [extracellular space] => ADP [cytosol] + H+ [cytosol] + Phosphate [cytosol] + L-Rhamnose [cytosol]. L-rhamnose transport (ATP-dependent), encoded by contig00047_2 and contig00047_4 and contig00047_5. MetaNetX MNXR104040.
- Phosphoenolpyruvate [cytosol] + Salicin [extracellular space] => Pyruvate [cytosol] + Salicin 6-phosphate [cytosol]. Salicin transport via PEP:Pyr PTS, encoded by contig00015_64 and contig00073_3 and contig00073_4. MetaNetX MNXR104266.
- H+ [extracellular space] + L-Serine [extracellular space] => H+ [cytosol] + L-Serine [cytosol]. L serine reversible transport via proton symport, encoded by contig00026_14 or contig00056_15. Rhea 28887, 28888; MetaNetX MNXR104352.
- H+ [extracellular space] + Sulfate [extracellular space] => H+ [cytosol] + Sulfate [cytosol]. Sulfate transport in via proton symport, encoded by contig00003_132 or contig00053_8. Rhea 28574, 28575; MetaNetX MNXR104466.
- ATP [cytosol] + H2O [cytosol] + Spermidine [extracellular space] => ADP [cytosol] + H+ [cytosol] + Phosphate [cytosol] + Spermidine [cytosol]. Spermidine transport via ABC system (EC 3.6.3.31), encoded by contig00003_196 or (contig00003_196 and contig00003_198). Rhea 29999, 30000; MetaNetX MNXR104494.
- Phosphoenolpyruvate [cytosol] + Sucrose [extracellular space] => Pyruvate [cytosol] + Sucrose 6-phosphate [cytosol]. Sucrose transport via PEP:Pyr PTS, encoded by (contig00073_3 and contig00073_4) or (contig00009_57 and contig00073_3 and contig00073_4). MetaNetX MNXR104643.
- ATP [cytosol] + H2O [cytosol] + Sulfate [extracellular space] => ADP [cytosol] + H+ [cytosol] + Phosphate [cytosol] + Sulfate [cytosol]. Sulfate transport via ABC system (EC 3.6.3.25), encoded by contig00006_53. Rhea 10192, 10193; MetaNetX MNXR104655.
- Sulfur [extracellular space] <=> Sulfur [cytosol]. Sulfur diffusion, spontaneous (no gene). MetaNetX MNXR138845.
- ATP [cytosol] + H2O [cytosol] + Taurine [extracellular space] => ADP [cytosol] + H+ [cytosol] + Phosphate [cytosol] + Taurine [cytosol]. Taurine transport via ABC system (EC 3.6.3.36), encoded by contig00011_78 or (contig00017_57 and contig00032_8). Rhea 14613, 14614; MetaNetX MNXR104732.
- H+ [extracellular space] + Thymidine [extracellular space] => H+ [cytosol] + Thymidine [cytosol]. Thymidine transport in via proton symport, encoded by contig00032_54. Rhea 29955, 29956; MetaNetX MNXR104818.
- Phosphoenolpyruvate [cytosol] + Trehalose [extracellular space] => Pyruvate [cytosol] + Alpha,alpha'-Trehalose 6-phosphate [cytosol]. Trehalose transport via PEP:Pyr PTS (EC 2.7.1.69), encoded by contig00025_29 and contig00073_3 and contig00073_4. MetaNetX MNXR104931.
- ATP [cytosol] + H2O [cytosol] + Thiosulfate [extracellular space] => ADP [cytosol] + H+ [cytosol] + Phosphate [cytosol] + Thiosulfate [cytosol]. Thiosulfate transport via ABC system (EC 3.6.3.25), encoded by contig00006_53. Rhea 29871, 29872; MetaNetX MNXR104964.
- H+ [extracellular space] + Urate [extracellular space] => H+ [cytosol] + Urate [cytosol]. Urate permease, encoded by contig00007_2. MetaNetX MNXR105146.
- H+ [extracellular space] + Xanthine [extracellular space] => H+ [cytosol] + Xanthine [cytosol]. Xanthine transport in via proton symport, encoded by contig00007_2. Rhea 29663, 29664; MetaNetX MNXR105227.
- ATP [cytosol] + H2O [cytosol] + D-Xylose [extracellular space] => ADP [cytosol] + H+ [cytosol] + Phosphate [cytosol] + D-Xylose [cytosol]. D-xylose transport via ABC system, encoded by (contig00005_91 and contig00005_92 and contig00028_48) or (contig00047_2 and contig00047_4 and contig00047_5). Rhea 29899, 29900; MetaNetX MNXR105268.
- H+ [extracellular space] + D-Xylose [extracellular space] => H+ [cytosol] + D-Xylose [cytosol]. D-xylose transport in via proton symport, encoded by contig00001_112. Rhea 28959, 28960; MetaNetX MNXR105271.
- Folate [extracellular space] => Folate [cytosol]. Facilitated diffusion, no gene assigned. MetaNetX MNXR105408.
- R Acetoin [extracellular space] + ATP [cytosol] + H2O [cytosol] => R Acetoin [cytosol] + ADP [cytosol] + H+ [cytosol] + Phosphate [cytosol]. Acetoin transport via ABC system, encoded by contig00059_13 and contig00060_8 and contig00060_9. MetaNetX MNXR95424.
- R Acetoin [cytosol] + ATP [cytosol] + H2O [cytosol] => R Acetoin [extracellular space] + ADP [cytosol] + H+ [cytosol] + Phosphate [cytosol]. Acetoin efflux  via ABC system, encoded by contig00059_13 and contig00060_8 and contig00060_9. MetaNetX MNXR95425.
- ATP [cytosol] + Choline [extracellular space] + H2O [cytosol] => ADP [cytosol] + Choline [cytosol] + H+ [cytosol] + Phosphate [cytosol]. Choline transport via ABC system, encoded by contig00017_82. Rhea 38715, 38716; MetaNetX MNXR96691.
- ATP [cytosol] + Choline [cytosol] + H2O [cytosol] => ADP [cytosol] + Choline [extracellular space] + H+ [cytosol] + Phosphate [cytosol]. T00114b, no gene assigned.
- ATP [cytosol] + H2O [cytosol] + Nickel [extracellular space] => ADP [cytosol] + H+ [cytosol] + Nickel [cytosol] + Phosphate [cytosol]. Nickel transport via ABC system (EC 3.6.3.24), encoded by contig00002_185 or (contig00005_15 and contig00007_10 and contig00007_12 and contig00007_4). Rhea 15557, 15558; MetaNetX MNXR101959.
- Nickel [cytosol] <=> Nickel [extracellular space]. Nickel transport in/out via permease(noH+), encoded by contig00004_53. Rhea 29831, 29832; MetaNetX MNXR101958.
- H+ [extracellular space] + Nitrite [extracellular space] => H+ [cytosol] + Nitrite [cytosol]. Nitrite transport in via proton symport, reversible, encoded by contig00038_27. MetaNetX MNXR101984.
- H+ [extracellular space] + Nitrite [cytosol] => H+ [cytosol] + Nitrite [extracellular space]. Nitrite transport out via proton antiport, encoded by contig00026_60 or contig00038_27. Rhea 28979, 28980; MetaNetX MNXR101985.
- ATP [cytosol] + H2O [cytosol] + D-Ribose [extracellular space] => ADP [cytosol] + H+ [cytosol] + Phosphate [cytosol] + D-Ribose [cytosol]. D-ribose transport via ABC system (EC 3.6.3.17), encoded by contig00028_38 or (contig00004_14 and contig00005_93) or (contig00010_43 and contig00010_44 and contig00010_45 and contig00010_46). Rhea 29903, 29904; MetaNetX MNXR104034.
- ATP [cytosol] + H2O [cytosol] + D-Ribose [cytosol] => ADP [cytosol] + H+ [cytosol] + Phosphate [cytosol] + D-Ribose [extracellular space]. D ribose transport out via ABC system, encoded by contig00010_43 and contig00010_44 and contig00010_45 and contig00010_46. Rhea 29903, 29904; MetaNetX MNXR104035.
- H+ [extracellular space] + Potassium [extracellular space] + Zinc [cytosol] => H+ [cytosol] + Potassium [cytosol] + Zinc [extracellular space]. Zinc transport out via antiport, encoded by contig00049_3. MetaNetX MNXR105279.
- ATP [cytosol] + H2O [cytosol] + Zinc [extracellular space] => ADP [cytosol] + H+ [cytosol] + Phosphate [cytosol] + Zinc [cytosol]. Zinc transport via ABC system (EC 3.6.3.5), encoded by contig00040_21 or contig00040_33 or (contig00037_37 and contig00037_38 and contig00037_39). Rhea 29795, 29796; MetaNetX MNXR105281.